One subsystem of EMBL GEMs Blautia hydrogenotrophica DSM 10507, a genome-scale metabolic model of Blautia hydrogenotrophica DSM 10507: 9 reactions and 4 genes.
The model file names no subsystems; reactions are grouped by the subsystem or pathway that their identifiers have in BiGG, VMH, KEGG or MetaCyc, so a group may be only a fragment of its pathway.

1. Aldehyde dehydrogenase  aminoacetaldehyde  NAD
   H2O + NAD+ + Aminoacetaldehyde → Glycine + H+ + NADH  (cytosol)

2. Arabinose reductase, EC 1.1.1.2, 1.1.1.21
   L-Arabinose + H+ + NADPH ⇌ NADP+ + L Arabinitol  (cytosol)
   Genes: BLHYD_RS07630 [WP_005945308_1]

3. Beta glucosidase  cellobiose, EC 3.2.1.21, 3.2.1.74
   H2O + Cellobiose → 2 D-Glucose  (extracellular space)
   Genes: BLHYD_RS16080 [WP_005951813_1]

4. Beta glucosidase  methyl alpha D glucoside, EC 3.2.1.21
   H2O + Alpha Methyl D glucoside → D-Glucose + Methanol  (extracellular space)
   Genes: BLHYD_RS16080 [WP_005951813_1]

5. Beta glucosidase, EC 3.2.1.21
   H2O + Beta Methylglucoside → D-Glucose + Methanol  (extracellular space)
   Genes: BLHYD_RS16080 [WP_005951813_1]

6. Methyl cis aconitase
   2-Methylcitrate ⇌ Methylisocitrate  (cytosol)

7. Maltodextrin glucosidase  dextrin
   2 H2O + Dextrin → 2 D-Glucose  (cytosol)
   Genes: BLHYD_RS12015 [WP_005950825_1]

8. B phosphoglucomutase, EC 5.4.2.6
   Beta D glucose 6 phosphate ⇌ Beta D Glucose 1 phosphate  (cytosol)
   Genes: pgmB [WP_005951934_1]

9. D sorbitol dehydrogenase, EC 1.1.99.21
   FAD + D-Sorbitol ⇌ FADH2 + L Sorbose  (cytosol)

Genes: BLHYD_RS07630, BLHYD_RS16080, BLHYD_RS12015, pgmB

Subsystem: Carbohydrates and related molecules